One subsystem of 2702.497 (emmamglass/bacterialvaginosis_interactions), a genome-scale metabolic model of Gardnerella vaginalis: 3 reactions and 3 genes.
The model file names no subsystems; reactions are grouped by the subsystem or pathway that their identifiers have in BiGG, VMH, KEGG or MetaCyc, so a group may be only a fragment of its pathway.
Gene identifiers with a prefix, such as apv:Apar_0129, appear to be sequence matches in KEGG and can belong to other species.

- D-fructose-6-phosphate + Glyceraldehyde3-phosphate <=> D-Xylulose5-phosphate + D-Erythrose4-phosphate in the cytosol. Transketolase, Putative (EC 2.2.1.1), encoded by apv:Apar_0129.
- Glycerone-phosphate + D-Erythrose4-phosphate <=> Sedoheptulose 1,7-bisphosphate in the cytosol. Sedoheptulose 1,7-Bisphosphate D-Glyceraldehyde-3-Phosphate-Lyase (EC 4.1.2.-, 4.1.2.13), encoded by gva:HMPREF0424_0114.
- 6-O-phosphonato-beta-D-fructofuranose + Phosphate => H2O + Acetylphosphate + D-Erythrose4-phosphate in the cytosol. D-fructose-6-phosphate D-erythrose-4-phosphate-lyase (adding phosphate, acetyl-phosphate-forming) (EC 4.1.2.22), encoded by gva:HMPREF0424_0625.

Subsystem: Carbon fixation in photosynthetic organisms